# 2-Oxocarboxylic acid metabolism - Corynebacterium stationis
KEGG pathway csta01210
Organism: Corynebacterium stationis (Prokaryotes > Bacteria > Actinomycetota > Corynebacterium)
Genes are placed on KEGG's reference pathway by orthology. The organism may not use every step.
Class: Pathway map

[Valine/isoleucine biosynthesis, pyruvate => valine / 2-oxobutanoate => isoleucine (module M00019, complete in this genome)]
Step 1: Pyruvate => (S)-2-Acetolactate. (S)-2-Acetolactate + CO2 <=> 2 Pyruvate (R00226, EC 2.2.1.6). Catalysed by acetolactate synthase I/II/III large subunit: CSTAT_03585, CSTAT_03625, CSTAT_07665, CSTAT_11150; acetolactate synthase I/III small subunit: CSTAT_07660.
Step 2: (S)-2-Acetolactate <=> 3-Hydroxy-3-methyl-2-oxobutanoic acid (R05071, EC 1.1.1.86). Catalysed by ketol-acid reductoisomerase: CSTAT_07655.
Step 3: 3-Hydroxy-3-methyl-2-oxobutanoic acid => (R)-2,3-Dihydroxy-3-methylbutanoate. (R)-2,3-Dihydroxy-3-methylbutanoate + NADP+ <=> 3-Hydroxy-3-methyl-2-oxobutanoic acid + NADPH + H+ (R04440, EC 1.1.1.86). Catalysed by ketol-acid reductoisomerase: CSTAT_07655.
- Alternative to steps 2-3: (S)-2-Acetolactate => (R)-2,3-Dihydroxy-3-methylbutanoate. (R)-2,3-Dihydroxy-3-methylbutanoate + NADP+ <=> (S)-2-Acetolactate + NADPH + H+ (R04439, EC 1.1.1.86). Catalysed by ketol-acid reductoisomerase: CSTAT_07655.
Step 4: (R)-2,3-Dihydroxy-3-methylbutanoate => 3-Methyl-2-oxobutanoic acid. (R)-2,3-Dihydroxy-3-methylbutanoate <=> 3-Methyl-2-oxobutanoic acid + H2O (R04441, EC 4.2.1.9). Catalysed by dihydroxy-acid dehydratase: CSTAT_07675.
Step 5: 3-Methyl-2-oxobutanoic acid <=> L-Valine. L-Valine + 2-Oxoglutarate <=> 3-Methyl-2-oxobutanoic acid + L-Glutamate (R01214, EC 2.6.1.42). Catalysed by branched-chain amino acid aminotransferase: CSTAT_04645.
Step 6: New starting compound: 2-Oxobutanoate => (S)-2-Aceto-2-hydroxybutanoate. Pyruvate + 2-Oxobutanoate <=> (S)-2-Aceto-2-hydroxybutanoate + CO2 (R08648, EC 2.2.1.6). Catalysed by acetolactate synthase I/II/III large subunit: CSTAT_03585, CSTAT_03625, CSTAT_07665, CSTAT_11150; acetolactate synthase I/III small subunit: CSTAT_07660.
Step 7: (S)-2-Aceto-2-hydroxybutanoate <=> (R)-3-Hydroxy-3-methyl-2-oxopentanoate (R05069, EC 1.1.1.86). Catalysed by ketol-acid reductoisomerase: CSTAT_07655.
Step 8: (R)-3-Hydroxy-3-methyl-2-oxopentanoate => (R)-2,3-Dihydroxy-3-methylpentanoate. (R)-2,3-Dihydroxy-3-methylpentanoate + NADP+ <=> (R)-3-Hydroxy-3-methyl-2-oxopentanoate + NADPH + H+ (R05068, EC 1.1.1.86). Catalysed by ketol-acid reductoisomerase: CSTAT_07655.
Step 9: (R)-2,3-Dihydroxy-3-methylpentanoate => (S)-3-Methyl-2-oxopentanoic acid. (R)-2,3-Dihydroxy-3-methylpentanoate <=> (S)-3-Methyl-2-oxopentanoic acid + H2O (R05070, EC 4.2.1.9). Catalysed by dihydroxy-acid dehydratase: CSTAT_07675.
Step 10: (S)-3-Methyl-2-oxopentanoic acid <=> L-Isoleucine. L-Isoleucine + 2-Oxoglutarate <=> (S)-3-Methyl-2-oxopentanoic acid + L-Glutamate (R02199, EC 2.6.1.42). Catalysed by branched-chain amino acid aminotransferase: CSTAT_04645.

[Citrate cycle, first carbon oxidation, oxaloacetate => 2-oxoglutarate (module M00010, complete in this genome)]
Step 1: Oxaloacetate + Acetyl-CoA => Citrate. Citrate + CoA <=> Acetyl-CoA + H2O + Oxaloacetate (R00351, EC 2.3.3.1, 2.3.3.5). Catalysed by citrate synthase: CSTAT_09470; 2-methylcitrate synthase: CSTAT_03065.
Step 2: Citrate => Isocitrate. Citrate <=> cis-Aconitate + H2O (R01325, EC 4.2.1.3). Catalysed by aconitate hydratase: acnA (CSTAT_06660). Then: Isocitrate <=> cis-Aconitate + H2O (R01900, EC 4.2.1.3). Catalysed by aconitate hydratase: acnA. Alternatively: Citrate <=> Isocitrate (R01324, EC 4.2.1.3). Catalysed by aconitate hydratase: acnA.
Step 3: Isocitrate => 2-Oxoglutarate. Isocitrate + NADP+ <=> Oxalosuccinate + NADPH + H+ (R01899, EC 1.1.1.42). Catalysed by isocitrate dehydrogenase: CSTAT_02920. Then: Oxalosuccinate <=> 2-Oxoglutarate + CO2 (R00268, EC 1.1.1.42). Catalysed by isocitrate dehydrogenase: CSTAT_02920. Alternatively: Isocitrate + NADP+ <=> 2-Oxoglutarate + CO2 + NADPH + H+ (R00267, EC 1.1.1.42). Catalysed by isocitrate dehydrogenase: CSTAT_02920.

[Ornithine biosynthesis, glutamate => ornithine (module M00028, complete in this genome)]
Step 1: L-Glutamate => N-Acetyl-L-glutamate. Acetyl-CoA + L-Glutamate <=> CoA + N-Acetyl-L-glutamate (R00259, EC 2.3.1.1). Catalysed by glutamate N-acetyltransferase / amino-acid N-acetyltransferase: CSTAT_07165; N-acetylglutamate synthase: CSTAT_11635.
Step 2: N-Acetyl-L-glutamate => N-Acetyl-L-glutamate 5-phosphate. ATP + N-Acetyl-L-glutamate <=> ADP + N-Acetyl-L-glutamate 5-phosphate (R02649, EC 2.7.2.8). Catalysed by acetylglutamate kinase: CSTAT_07160.
Step 3: N-Acetyl-L-glutamate 5-phosphate => N-Acetyl-L-glutamate 5-semialdehyde. N-Acetyl-L-glutamate 5-semialdehyde + Orthophosphate + NADP+ <=> N-Acetyl-L-glutamate 5-phosphate + NADPH + H+ (R03443, EC 1.2.1.38). Catalysed by N-acetyl-gamma-glutamyl-phosphate reductase: CSTAT_07170.
Step 4: N-Acetyl-L-glutamate 5-semialdehyde => N-Acetylornithine. N-Acetylornithine + 2-Oxoglutarate <=> N-Acetyl-L-glutamate 5-semialdehyde + L-Glutamate (R02283, EC 2.6.1.11). Catalysed by acetylornithine/N-succinyldiaminopimelate aminotransferase: argD (CSTAT_07155).
Step 5: N-Acetylornithine => L-Ornithine. N-Acetylornithine + L-Glutamate <=> L-Ornithine + N-Acetyl-L-glutamate (R02282, EC 2.3.1.35). Catalysed by glutamate N-acetyltransferase / amino-acid N-acetyltransferase: CSTAT_07165.

[Leucine biosynthesis, 2-oxoisovalerate => 2-oxoisocaproate (module M00432, complete in this genome)]
Step 1: 3-Methyl-2-oxobutanoic acid + Acetyl-CoA => alpha-Isopropylmalate. alpha-Isopropylmalate + CoA <=> Acetyl-CoA + 3-Methyl-2-oxobutanoic acid + H2O (R01213, EC 2.3.3.13). Catalysed by 2-isopropylmalate synthase: CSTAT_01490.
Step 2: alpha-Isopropylmalate => (2R,3S)-3-Isopropylmalate. alpha-Isopropylmalate <=> 2-Isopropylmaleate + H2O (R03968, EC 4.2.1.33). Catalysed by 3-isopropylmalate/(R)-2-methylmalate dehydratase large subunit: CSTAT_07405; 3-isopropylmalate/(R)-2-methylmalate dehydratase small subunit: CSTAT_07400. Then: (2R,3S)-3-Isopropylmalate <=> 2-Isopropylmaleate + H2O (R04001, EC 4.2.1.33). Catalysed by 3-isopropylmalate/(R)-2-methylmalate dehydratase large subunit: CSTAT_07405; 3-isopropylmalate/(R)-2-methylmalate dehydratase small subunit: CSTAT_07400.
Step 3: (2R,3S)-3-Isopropylmalate => 4-Methyl-2-oxopentanoate. (2R,3S)-3-Isopropylmalate + NAD+ <=> (2S)-2-Isopropyl-3-oxosuccinate + NADH + H+ (R04426, EC 1.1.1.85). Catalysed by 3-isopropylmalate dehydrogenase: CSTAT_07630. Then: 4-Methyl-2-oxopentanoate + CO2 <=> (2S)-2-Isopropyl-3-oxosuccinate (R01652). Non-enzymatic.

[Isoleucine biosynthesis, pyruvate => 2-oxobutanoate (module M00535, partly present)]
Step 1: Pyruvate => (R)-2-Methylmalate. Reaction R07399. No gene is listed for this step.
Step 2: (R)-2-Methylmalate => 2-Methylmaleate. (R)-2-Methylmalate <=> 2-Methylmaleate + H2O (R03896, EC 4.2.1.35). Catalysed by 3-isopropylmalate/(R)-2-methylmalate dehydratase large subunit: CSTAT_07405; 3-isopropylmalate/(R)-2-methylmalate dehydratase small subunit: CSTAT_07400.
Step 3: 2-Methylmaleate => D-erythro-3-Methylmalate. 2-Methylmaleate + H2O <=> D-erythro-3-Methylmalate (R03898, EC 4.2.1.35). Catalysed by 3-isopropylmalate/(R)-2-methylmalate dehydratase large subunit: CSTAT_07405; 3-isopropylmalate/(R)-2-methylmalate dehydratase small subunit: CSTAT_07400.
Step 4: D-erythro-3-Methylmalate => 2-Oxobutanoate. 2-Oxobutanoate + CO2 + NADH + H+ <=> D-erythro-3-Methylmalate + NAD+ (R00994, EC 1.1.1.85). Catalysed by 3-isopropylmalate dehydrogenase: CSTAT_07630.

[Further reactions]
- L-Aspartate => 4-Phospho-L-aspartate. ATP + L-Aspartate <=> ADP + 4-Phospho-L-aspartate (R00480, EC 2.7.2.4). Catalysed by aspartate kinase: CSTAT_01505.
- 4-Phospho-L-aspartate => L-Aspartate 4-semialdehyde. L-Aspartate 4-semialdehyde + Orthophosphate + NADP+ <=> 4-Phospho-L-aspartate + NADPH + H+ (R02291, EC 1.2.1.11). Catalysed by aspartate-semialdehyde dehydrogenase: CSTAT_01510.
- 2-Oxoglutarate <=> L-Glutamate. L-Alanine + 2-Oxoglutarate <=> Pyruvate + L-Glutamate (R00258, EC 2.6.1.2). Catalysed by alanine-synthesizing transaminase: CSTAT_11945.
- 2-Oxoglutarate => Succinyl-CoA. 2-Oxoglutarate + CoA + NAD+ <=> Succinyl-CoA + CO2 + NADH + H+ (R08549, EC 1.2.1.105). Catalysed by dihydrolipoyl dehydrogenase: CSTAT_01800; multifunctional 2-oxoglutarate metabolism enzyme: kgd (CSTAT_08270).
- 2-Oxoadipate => Glutaryl-CoA. 2-Oxoadipate + CoA + NAD+ <=> Glutaryl-CoA + CO2 + NADH + H+ (R01933, EC 1.2.1.-). Catalysed by dihydrolipoyl dehydrogenase: CSTAT_01800.
- 2-Oxoadipate <=> L-2-Aminoadipate. L-2-Aminoadipate + 2-Oxoglutarate <=> 2-Oxoadipate + L-Glutamate (R01939, EC 2.6.1.39). Catalysed by 2-aminoadipate transaminase: CSTAT_03320.
- Pyruvate => Acetyl-CoA. Pyruvate + CoA + NAD+ <=> Acetyl-CoA + CO2 + NADH + H+ (R00209, EC 1.2.1.104). Catalysed by pyruvate dehydrogenase E1 component: CSTAT_04420; dihydrolipoyl dehydrogenase: CSTAT_01800; pyruvate dehydrogenase E2 component (dihydrolipoyllysine-residue acetyltransferase): CSTAT_04630.
- 3-Methyl-2-oxobutanoic acid => 2-Methylpropanoyl-CoA. 3-Methyl-2-oxobutanoic acid + CoA + NAD+ <=> 2-Methylpropanoyl-CoA + CO2 + NADH + H+ (R01210, EC 1.2.1.25). Catalysed by dihydrolipoyl dehydrogenase: CSTAT_01800.
- 2-Oxobutanoate <=> (S)-2-Aminobutanoate. (S)-2-Aminobutanoate + 2-Oxoglutarate <=> 2-Oxobutanoate + L-Glutamate (R10991, EC 2.6.1.42). Catalysed by branched-chain amino acid aminotransferase: CSTAT_04645.
- (S)-3-Methyl-2-oxopentanoic acid => (S)-2-Methylbutanoyl-CoA. (S)-3-Methyl-2-oxopentanoic acid + CoA + NAD+ <=> (S)-2-Methylbutanoyl-CoA + CO2 + NADH + H+ (R03171, EC 1.2.1.25). Catalysed by dihydrolipoyl dehydrogenase: CSTAT_01800.
- alpha-Isopropylmalate => (2R,3S)-3-Isopropylmalate. (2R,3S)-3-Isopropylmalate <=> alpha-Isopropylmalate (R10170, EC 4.2.1.33). Catalysed by 3-isopropylmalate/(R)-2-methylmalate dehydratase large subunit: CSTAT_07405; 3-isopropylmalate/(R)-2-methylmalate dehydratase small subunit: CSTAT_07400.
- (2R,3S)-3-Isopropylmalate => 4-Methyl-2-oxopentanoate. (2R,3S)-3-Isopropylmalate + NAD+ <=> 4-Methyl-2-oxopentanoate + CO2 + NADH + H+ (R10052, EC 1.1.1.85). Catalysed by 3-isopropylmalate dehydrogenase: CSTAT_07630.
- 4-Methyl-2-oxopentanoate <=> L-Leucine. L-Leucine + 2-Oxoglutarate <=> 4-Methyl-2-oxopentanoate + L-Glutamate (R01090, EC 2.6.1.42). Catalysed by branched-chain amino acid aminotransferase: CSTAT_04645.
- 4-Methyl-2-oxopentanoate => 3-Methylbutanoyl-CoA. 4-Methyl-2-oxopentanoate + CoA + NAD+ <=> 3-Methylbutanoyl-CoA + CO2 + NADH + H+ (R01651, EC 1.2.1.25). Catalysed by dihydrolipoyl dehydrogenase: CSTAT_01800.
- L-Alanine <=> Pyruvate. L-Alanine + Glyoxylate <=> Pyruvate + Glycine (R00369, EC 2.6.1.-). Catalysed by 2-aminoadipate transaminase: CSTAT_03320.
- 2-(2'-Methylthio)ethylmalic acid <=> 3-(2'-Methylthio)ethylmalic acid (R08620, EC 4.2.1.170). Catalysed by 3-isopropylmalate/(R)-2-methylmalate dehydratase large subunit: CSTAT_07405.
- Links 2-Oxo-5-methylthiopentanoic acid and Homomethionine. 2-Oxo-5-methylthiopentanoic acid + L-Amino acid <=> Homomethionine + 2-Oxo acid (R08622, EC 2.6.1.-). Catalysed by branched-chain amino acid aminotransferase: CSTAT_04645.
- 2-(3'-Methylthio)propylmalic acid <=> 3-(3'-Methylthio)propylmalic acid (R08624, EC 4.2.1.170). Catalysed by 3-isopropylmalate/(R)-2-methylmalate dehydratase large subunit: CSTAT_07405.
- Links 2-Oxo-6-methylthiohexanoic acid and Dihomomethionine. 2-Oxo-6-methylthiohexanoic acid + L-Amino acid <=> Dihomomethionine + 2-Oxo acid (R08626, EC 2.6.1.-). Catalysed by branched-chain amino acid aminotransferase: CSTAT_04645.
- 2-(4'-Methylthio)butylmalic acid <=> 3-(4'-Methylthio)butylmalic acid (R08628, EC 4.2.1.170). Catalysed by 3-isopropylmalate/(R)-2-methylmalate dehydratase large subunit: CSTAT_07405.
- 2-(5'-Methylthio)pentylmalic acid <=> 3-(5'-Methylthio)pentylmalic acid (R08634, EC 4.2.1.170). Catalysed by 3-isopropylmalate/(R)-2-methylmalate dehydratase large subunit: CSTAT_07405.
- 2-(6'-Methylthio)hexylmalic acid <=> 3-(6'-Methylthio)hexylmalic acid (R08641, EC 4.2.1.170). Catalysed by 3-isopropylmalate/(R)-2-methylmalate dehydratase large subunit: CSTAT_07405.
- 2-(7'-Methylthio)heptylmalic acid <=> 3-(7'-Methylthio)heptylmalic acid (R08645, EC 4.2.1.170). Catalysed by 3-isopropylmalate/(R)-2-methylmalate dehydratase large subunit: CSTAT_07405.

[Modules complete in this genome]
- Valine/isoleucine biosynthesis, pyruvate => valine / 2-oxobutanoate => isoleucine (M00019)
- Ornithine biosynthesis, glutamate => ornithine (M00028)
- Citrate cycle, first carbon oxidation, oxaloacetate => 2-oxoglutarate (M00010)
- Citrate cycle, second carbon oxidation, 2-oxoglutarate => oxaloacetate (M00011)
- Leucine biosynthesis, 2-oxoisovalerate => 2-oxoisocaproate (M00432)
- Pyruvate oxidation, pyruvate => acetyl-CoA (M00307)
